ecModel (SysBioChalmers/EnzymeConstrained_humanModels): Sphingolipid metabolism (part 1 of 2)
Organism: Homo sapiens
317 reactions and 134 genes.

reaction | equation | compartment | EC | gene rule | PMID
HMR_8197 | beta-GalNAc-globoside + H+ + UDP => globoside + UDP-N-acetyl-D-galactosamine | lysosome | - | - | -
HMR_8224 | acetyl-CoA + GD3 => 9-O-acetylated-GD3 + CoA | cytosol | - | SLC33A1 | -
HMR_8227 | acetyl-CoA + GT3 => 9-O-acetylated-GT3 + CoA | cytosol | - | SLC33A1 | -
ACER22g: Alkaline Ceramidase 2 (Acer2) Or Alkaline Ceramidase 3 (Acer3) | H2O + dihydroceramide pool => R Total + sphinganine | Golgi apparatus | - | ACER3 or ACER2 | - Closed in the default model.
ACER23g: Alkaline Ceramidase 3 (Acer3) Or Alkaline Ceramidase 2 (Acer2) | H2O + Phytoceramide => R Total + Phytosphingosine | Golgi apparatus | - | ACER3 or ACER2 | - Closed in the default model.
ACER31r: Alkaline Ceramidase 3 (Acer3) | H2O + Phytoceramide => R Total + Phytosphingosine | endoplasmic reticulum | - | ACER3 | - Closed in the default model.
NEU310e: Sialidase, Plasma Membrane (Neu3) | GD1c + H2O => N-acetylneuraminate + GM1b | extracellular | - | - | -
NEU39eNo1: Sialidase, Plasma Membrane (Neu3) (No1) | H2O + GM1b + 1.2077e-05 prot_Q9UQ49 => N-acetylneuraminate + GA1 | extracellular | - | NEU3 | -
HMR_0738No1: (No1) | H+ [cytosol] + palmitoyl-CoA [cytosol] + serine [cytosol] + 0.00024155 prot_O15269 [extracellular] + 0.00024155 prot_O15270 [extracellular] + 0.00024155 prot_Q9NUV7 [extracellular] => 3-dehydrosphinganine [cytosol] + CO2 [cytosol] + CoA [cytosol] | several | - | SPTLC1 and SPTLC2 and SPTLC3 | -
HMR_0741No1: (No1) | 3-dehydrosphinganine [cytosol] + H+ [cytosol] + NADPH [cytosol] + 0.00025961 prot_Q06136 [extracellular] => NADP+ [cytosol] + sphinganine [cytosol] | several | - | KDSR | -
DSAT: Dihydrosphingosine N-Acyltransferase | sphinganine + R Total Coenzyme A => CoA + dihydroceramide pool + H+ | cytosol | 4.1.1.33 | - | - Closed in the default model.
RE2675C: RE2675 | dihydroceramide pool + H+ + NADH + O2 => ceramide pool + 2 H2O + NAD+ | cytosol | - | - | -
CRMte_REV: Ceramide Diffusion (reversible) | ceramide pool [cytosol] => ceramide pool [extracellular] | several | - | - | -
CRMte: Ceramide Diffusion | ceramide pool [extracellular] => ceramide pool [cytosol] | several | - | - | -
arm_HMR_0736: (arm) | ceramide pool + PC-LD pool => pmet_HMR_0736 | cytosol | - | SGMS2 or SGMS1 | -
HMR_0736No1: (No1) | 0.00017921 prot_Q8NHU3 [extracellular] + pmet_HMR_0736 [cytosol] => 1,2-diacylglycerol-LD-PC pool [cytosol] + SM pool [cytosol] | several | - | SGMS2 | -
HMR_8245 | H2O + SM pool => sphingosylphosphorylcholine + fatty acid pool | cytosol | - | - | -
arm_HMR_8246: (arm) | H2O + sphingosylphosphorylcholine => pmet_HMR_8246 | cytosol | - | SMPD3 or SMPD2 or SMPD4 or SMPD1 or ENPP7 | -
HMR_8246No1: (No1) | 6.193e-07 prot_Q9NY59 [extracellular] + pmet_HMR_8246 [cytosol] => H+ [cytosol] + phosphocholine [cytosol] + sphingosine [cytosol] | several | - | SMPD3 | -
arm_HMR_0773: (arm) | ATP + sphingosine => pmet_HMR_0773 | cytosol | - | SPHK2 or DBP or SPHK1 | -
HMR_0773No1: (No1) | 0.0065053 prot_Q9NRA0 [extracellular] + pmet_HMR_0773 [cytosol] => ADP [cytosol] + H+ [cytosol] + sphingosine-1-phosphate [cytosol] | several | - | SPHK2 | -
arm_HMR_0775: (arm) | H2O + sphingosine-1-phosphate => pmet_HMR_0775 | cytosol | - | PLPP1 or LPIN2 or LPIN3 or LPIN1 or PLPP2 or PLPP3 | -
HMR_0775No1: (No1) | 7.8468e-07 prot_O14494 [extracellular] + pmet_HMR_0775 [cytosol] => Pi [cytosol] + sphingosine [cytosol] | several | - | PLPP1 | -
HMR_0775No2: (No2) | 7.8468e-07 prot_Q92539 [extracellular] + pmet_HMR_0775 [cytosol] => Pi [cytosol] + sphingosine [cytosol] | several | - | LPIN2 | -
HMR_0775No3: (No3) | 7.8468e-07 prot_Q9BQK8 [extracellular] + pmet_HMR_0775 [cytosol] => Pi [cytosol] + sphingosine [cytosol] | several | - | LPIN3 | -
HMR_0775No4: (No4) | 7.8468e-07 prot_Q14693 [extracellular] + pmet_HMR_0775 [cytosol] => Pi [cytosol] + sphingosine [cytosol] | several | - | LPIN1 | -
HMR_0775No5: (No5) | 7.8468e-07 prot_O43688 [extracellular] + pmet_HMR_0775 [cytosol] => Pi [cytosol] + sphingosine [cytosol] | several | - | PLPP2 | -
HMR_0775No6: (No6) | 7.8468e-07 prot_O14495 [extracellular] + pmet_HMR_0775 [cytosol] => Pi [cytosol] + sphingosine [cytosol] | several | - | PLPP3 | -
HMR_0779No1: (No1) | sphingosine-1-phosphate [cytosol] + 4.6529e-06 prot_O95470 [extracellular] => ethanolamine-phosphate [cytosol] + hexadecenal [cytosol] | several | - | SGPL1 | -
HMR_0748No1: (No1) | ethanolamine-phosphate [cytosol] + hexadecanal [cytosol] + 4.6529e-06 prot_O95470 [extracellular] => sphinganine-1-phosphate [cytosol] | several | - | SGPL1 | -
arm_HMR_0746: (arm) | H2O + sphinganine-1-phosphate => pmet_HMR_0746 | cytosol | - | PLPP1 or LPIN2 or LPIN3 or LPIN1 or PLPP2 or PLPP3 | -
HMR_0746No1: (No1) | pmet_HMR_0746 [cytosol] + 7.8468e-07 prot_O14494 [extracellular] => Pi [cytosol] + sphinganine [cytosol] | several | - | PLPP1 | -
arm_HMR_0744: (arm) | ATP + sphinganine => pmet_HMR_0744 | cytosol | - | SPHK2 or DBP or SPHK1 | -
HMR_0744No1: (No1) | pmet_HMR_0744 [cytosol] + 0.0065053 prot_Q9NRA0 [extracellular] => ADP [cytosol] + H+ [cytosol] + sphinganine-1-phosphate [cytosol] | several | - | SPHK2 | -
HMR_0744No2: (No2) | pmet_HMR_0744 [cytosol] + 0.0065053 prot_Q10586 [extracellular] => ADP [cytosol] + H+ [cytosol] + sphinganine-1-phosphate [cytosol] | several | - | DBP | -
HMR_0744No3: (No3) | pmet_HMR_0744 [cytosol] + 0.0065053 prot_Q9NYA1 [extracellular] => ADP [cytosol] + H+ [cytosol] + sphinganine-1-phosphate [cytosol] | several | - | SPHK1 | -
arm_HMR_0750: (arm) | sphinganine + acyl-CoA pool => pmet_HMR_0750 | cytosol | - | CERS4 or CERS5 or CERS2 or CERS3 or CERS6 or CERS1 | -
HMR_0750No1: (No1) | pmet_HMR_0750 [cytosol] + 0.0046922 prot_Q9HA82 [extracellular] => CoA [cytosol] + dihydroceramide pool [cytosol] + H+ [cytosol] | several | - | CERS4 | -
arm_HMR_0715: (arm) | dihydroceramide pool + H+ + NADPH + O2 => pmet_HMR_0715 | cytosol | - | DEGS1 or DEGS2 | -
HMR_0715No1: (No1) | pmet_HMR_0715 [cytosol] + 0.00079365 prot_O15121 [extracellular] => H2O [cytosol] + NADP+ [cytosol] + phytoceramide pool [cytosol] | several | - | DEGS1 | -
arm_HMR_0716: (arm) | H2O + phytoceramide pool => pmet_HMR_0716 | cytosol | - | ACER3 or ASAH1 or ACER1 or ACER2 or ASAH2 | -
HMR_0716No1: (No1) | 1.6614e-07 prot_Q9NUN7 [extracellular] + pmet_HMR_0716 [cytosol] => phytosphingosine [cytosol] + fatty acid pool [cytosol] | several | - | ACER3 | -
arm_HMR_0753_REV: (reversible) (arm) | sphinganine + fatty acid pool => pmet_HMR_0753_REV | cytosol | - | ACER3 or ASAH1 or ACER1 or ACER2 or ASAH2 | -
HMR_0753_REVNo1: (reversible) (No1) | 1.6614e-07 prot_Q9NUN7 [extracellular] + pmet_HMR_0753_REV [cytosol] => dihydroceramide pool [cytosol] + H2O [cytosol] | several | - | ACER3 | -
arm_HMR_0753: (arm) | dihydroceramide pool + H2O => pmet_HMR_0753 | cytosol | - | ACER3 or ASAH1 or ACER1 or ACER2 or ASAH2 | -
HMR_0753No1: (No1) | 1.6614e-07 prot_Q9NUN7 [extracellular] + pmet_HMR_0753 [cytosol] => sphinganine [cytosol] + fatty acid pool [cytosol] | several | - | ACER3 | -
HMR_0753No2: (No2) | 3.0466e-05 prot_Q13510 [extracellular] + pmet_HMR_0753 [cytosol] => sphinganine [cytosol] + fatty acid pool [cytosol] | several | - | ASAH1 | -
HMR_0753No3: (No3) | 3.0466e-05 prot_Q8TDN7 [extracellular] + pmet_HMR_0753 [cytosol] => sphinganine [cytosol] + fatty acid pool [cytosol] | several | - | ACER1 | -
HMR_0753No4: (No4) | 3.0466e-05 prot_Q5QJU3 [extracellular] + pmet_HMR_0753 [cytosol] => sphinganine [cytosol] + fatty acid pool [cytosol] | several | - | ACER2 | -
HMR_0753No5: (No5) | 3.0466e-05 prot_Q9NR71 [extracellular] + pmet_HMR_0753 [cytosol] => sphinganine [cytosol] + fatty acid pool [cytosol] | several | - | ASAH2 | -
arm_HMR_0754: (arm) | dihydroceramide pool + H+ + NADPH + O2 => pmet_HMR_0754 | cytosol | - | DEGS1 or DEGS2 | -
HMR_0754No1: (No1) | 0.00079365 prot_O15121 [extracellular] + pmet_HMR_0754 [cytosol] => ceramide pool [cytosol] + 2 H2O [cytosol] + NADP+ [cytosol] | several | - | DEGS1 | -
arm_HMR_0758: (arm) | ceramide pool + CoA + H+ => pmet_HMR_0758 | cytosol | - | CERS4 or CERS5 or CERS2 or CERS3 or CERS6 or CERS1 | -
HMR_0758No1: (No1) | 0.0046922 prot_Q9HA82 [extracellular] + pmet_HMR_0758 [cytosol] => sphingosine [cytosol] + acyl-CoA pool [cytosol] | several | - | CERS4 | -
HMR_0758No2: (No2) | 0.0046922 prot_Q8N5B7 [extracellular] + pmet_HMR_0758 [cytosol] => sphingosine [cytosol] + acyl-CoA pool [cytosol] | several | - | CERS5 | -
HMR_0758No3: (No3) | 0.0046922 prot_Q96G23 [extracellular] + pmet_HMR_0758 [cytosol] => sphingosine [cytosol] + acyl-CoA pool [cytosol] | several | - | CERS2 | -
HMR_0758No4: (No4) | 0.0046922 prot_Q8IU89 [extracellular] + pmet_HMR_0758 [cytosol] => sphingosine [cytosol] + acyl-CoA pool [cytosol] | several | - | CERS3 | -
HMR_0758No5: (No5) | 0.0046922 prot_Q6ZMG9 [extracellular] + pmet_HMR_0758 [cytosol] => sphingosine [cytosol] + acyl-CoA pool [cytosol] | several | - | CERS6 | -
HMR_0758No6: (No6) | 0.0046922 prot_P27544 [extracellular] + pmet_HMR_0758 [cytosol] => sphingosine [cytosol] + acyl-CoA pool [cytosol] | several | - | CERS1 | -
HMR_0760No1: (No1) | ATP [cytosol] + ceramide pool [cytosol] + 0.00029219 prot_Q8TCT0 [extracellular] => ADP [cytosol] + ceramide-1P pool [cytosol] + H+ [cytosol] | several | - | CERK | -
arm_HMR_0767: (arm) | ceramide-1P pool + H2O => pmet_HMR_0767 | cytosol | - | PLPP1 or LPIN2 or PLPPR2 or PLPPR4 or PLPPR3 or LPIN3 or LPIN1 or PLPP2 or PLPP5 or PLPP3 or PLPP4 | -
HMR_0767No1: (No1) | 7.8468e-07 prot_O14494 [extracellular] + pmet_HMR_0767 [cytosol] => ceramide pool [cytosol] + Pi [cytosol] | several | - | PLPP1 | -
HMR_0761No1: (No1) | ceramide pool [cytosol] + UDP-glucose [cytosol] + 0.10322 prot_Q16739 [extracellular] => glucosylceramide pool [cytosol] + H+ [cytosol] + UDP [cytosol] | several | - | UGCG | -
arm_HMR_0762: (arm) | glucosylceramide pool + H2O => pmet_HMR_0762 | cytosol | - | GBA2 or GBA1 or GBA3 | -
HMR_0762No1: (No1) | pmet_HMR_0762 [cytosol] + 7.9365e-06 prot_Q9HCG7 [extracellular] => ceramide pool [cytosol] + glucose [cytosol] | several | - | GBA2 | -
HMR_0762No2: (No2) | pmet_HMR_0762 [cytosol] + 7.9365e-06 prot_P04062 [extracellular] => ceramide pool [cytosol] + glucose [cytosol] | several | - | GBA1 | -
HMR_0767No2: (No2) | 7.8468e-07 prot_Q92539 [extracellular] + pmet_HMR_0767 [cytosol] => ceramide pool [cytosol] + Pi [cytosol] | several | - | LPIN2 | -
HMR_0767No3: (No3) | pmet_HMR_0767 [cytosol] + 7.8468e-07 prot_Q96GM1 [extracellular] => ceramide pool [cytosol] + Pi [cytosol] | several | - | PLPPR2 | -
HMR_0767No4: (No4) | pmet_HMR_0767 [cytosol] + 7.8468e-07 prot_Q7Z2D5 [extracellular] => ceramide pool [cytosol] + Pi [cytosol] | several | - | PLPPR4 | -
HMR_0767No5: (No5) | pmet_HMR_0767 [cytosol] + 7.8468e-07 prot_Q6T4P5 [extracellular] => ceramide pool [cytosol] + Pi [cytosol] | several | - | PLPPR3 | -
HMR_0767No6: (No6) | 7.8468e-07 prot_Q9BQK8 [extracellular] + pmet_HMR_0767 [cytosol] => ceramide pool [cytosol] + Pi [cytosol] | several | - | LPIN3 | -
HMR_0767No7: (No7) | 7.8468e-07 prot_Q14693 [extracellular] + pmet_HMR_0767 [cytosol] => ceramide pool [cytosol] + Pi [cytosol] | several | - | LPIN1 | -
HMR_0767No8: (No8) | 7.8468e-07 prot_O43688 [extracellular] + pmet_HMR_0767 [cytosol] => ceramide pool [cytosol] + Pi [cytosol] | several | - | PLPP2 | -
HMR_0767No9: (No9) | pmet_HMR_0767 [cytosol] + 7.8468e-07 prot_Q8NEB5 [extracellular] => ceramide pool [cytosol] + Pi [cytosol] | several | - | PLPP5 | -
HMR_0767No10: (No10) | 7.8468e-07 prot_O14495 [extracellular] + pmet_HMR_0767 [cytosol] => ceramide pool [cytosol] + Pi [cytosol] | several | - | PLPP3 | -
HMR_0767No11: (No11) | pmet_HMR_0767 [cytosol] + 7.8468e-07 prot_Q5VZY2 [extracellular] => ceramide pool [cytosol] + Pi [cytosol] | several | - | PLPP4 | -
HMR_0754No2: (No2) | 9.6106e-06 prot_Q6QHC5 [extracellular] + pmet_HMR_0754 [cytosol] => ceramide pool [cytosol] + 2 H2O [cytosol] + NADP+ [cytosol] | several | - | DEGS2 | -
arm_HMR_8219: (arm) | dihydroceramide pool + NADP+ => pmet_HMR_8219 | cytosol | - | DEGS1 or DEGS2 | -
HMR_8219No1: (No1) | 0.00079365 prot_O15121 [extracellular] + pmet_HMR_8219 [cytosol] => ceramide pool [cytosol] + H+ [cytosol] + NADPH [cytosol] | several | - | DEGS1 | -
HMR_8219No2: (No2) | 9.6106e-06 prot_Q6QHC5 [extracellular] + pmet_HMR_8219 [cytosol] => ceramide pool [cytosol] + H+ [cytosol] + NADPH [cytosol] | several | - | DEGS2 | -
arm_HMR_8220: (arm) | dihydroceramide pool + FAD => pmet_HMR_8220 | cytosol | - | DEGS1 or DEGS2 | -
HMR_8220No1: (No1) | 0.00079365 prot_O15121 [extracellular] + pmet_HMR_8220 [cytosol] => ceramide pool [cytosol] + FADH2 [cytosol] | several | - | DEGS1 | -
HMR_8220No2: (No2) | 9.6106e-06 prot_Q6QHC5 [extracellular] + pmet_HMR_8220 [cytosol] => ceramide pool [cytosol] + FADH2 [cytosol] | several | - | DEGS2 | -
DES21No1: Sphingolipid C-4 Hydroxylase (Des2) (No1) | dihydroceramide pool [cytosol] + H+ [cytosol] + NADPH [cytosol] + O2 [cytosol] + 9.6106e-06 prot_Q6QHC5 [extracellular] => H2O [cytosol] + NADP+ [cytosol] + Phytoceramide [cytosol] | several | - | DEGS2 | -
HMR_0753_REVNo2: (reversible) (No2) | 3.0466e-05 prot_Q13510 [extracellular] + pmet_HMR_0753_REV [cytosol] => dihydroceramide pool [cytosol] + H2O [cytosol] | several | - | ASAH1 | -
HMR_0753_REVNo3: (reversible) (No3) | 3.0466e-05 prot_Q8TDN7 [extracellular] + pmet_HMR_0753_REV [cytosol] => dihydroceramide pool [cytosol] + H2O [cytosol] | several | - | ACER1 | -
HMR_0753_REVNo4: (reversible) (No4) | 3.0466e-05 prot_Q5QJU3 [extracellular] + pmet_HMR_0753_REV [cytosol] => dihydroceramide pool [cytosol] + H2O [cytosol] | several | - | ACER2 | -
HMR_0753_REVNo5: (reversible) (No5) | 3.0466e-05 prot_Q9NR71 [extracellular] + pmet_HMR_0753_REV [cytosol] => dihydroceramide pool [cytosol] + H2O [cytosol] | several | - | ASAH2 | -
HMR_0716No2: (No2) | pmet_HMR_0716 [cytosol] + 3.0466e-05 prot_Q13510 [extracellular] => phytosphingosine [cytosol] + fatty acid pool [cytosol] | several | - | ASAH1 | -
HMR_0716No3: (No3) | pmet_HMR_0716 [cytosol] + 3.0466e-05 prot_Q8TDN7 [extracellular] => phytosphingosine [cytosol] + fatty acid pool [cytosol] | several | - | ACER1 | -
HMR_0716No4: (No4) | pmet_HMR_0716 [cytosol] + 3.0466e-05 prot_Q5QJU3 [extracellular] => phytosphingosine [cytosol] + fatty acid pool [cytosol] | several | - | ACER2 | -
HMR_0716No5: (No5) | pmet_HMR_0716 [cytosol] + 3.0466e-05 prot_Q9NR71 [extracellular] => phytosphingosine [cytosol] + fatty acid pool [cytosol] | several | - | ASAH2 | -
HMR_0715No2: (No2) | pmet_HMR_0715 [cytosol] + 9.6106e-06 prot_Q6QHC5 [extracellular] => H2O [cytosol] + NADP+ [cytosol] + phytoceramide pool [cytosol] | several | - | DEGS2 | -
HMR_0750No2: (No2) | pmet_HMR_0750 [cytosol] + 0.0046922 prot_Q8N5B7 [extracellular] => CoA [cytosol] + dihydroceramide pool [cytosol] + H+ [cytosol] | several | - | CERS5 | -
HMR_0750No3: (No3) | pmet_HMR_0750 [cytosol] + 0.0046922 prot_Q96G23 [extracellular] => CoA [cytosol] + dihydroceramide pool [cytosol] + H+ [cytosol] | several | - | CERS2 | -
HMR_0750No4: (No4) | pmet_HMR_0750 [cytosol] + 0.0046922 prot_Q8IU89 [extracellular] => CoA [cytosol] + dihydroceramide pool [cytosol] + H+ [cytosol] | several | - | CERS3 | -
HMR_0750No5: (No5) | pmet_HMR_0750 [cytosol] + 0.0046922 prot_Q6ZMG9 [extracellular] => CoA [cytosol] + dihydroceramide pool [cytosol] + H+ [cytosol] | several | - | CERS6 | -
HMR_0750No6: (No6) | pmet_HMR_0750 [cytosol] + 0.0046922 prot_P27544 [extracellular] => CoA [cytosol] + dihydroceramide pool [cytosol] + H+ [cytosol] | several | - | CERS1 | -
HMR_0746No2: (No2) | pmet_HMR_0746 [cytosol] + 7.8468e-07 prot_Q92539 [extracellular] => Pi [cytosol] + sphinganine [cytosol] | several | - | LPIN2 | -
HMR_0746No3: (No3) | pmet_HMR_0746 [cytosol] + 7.8468e-07 prot_Q9BQK8 [extracellular] => Pi [cytosol] + sphinganine [cytosol] | several | - | LPIN3 | -
HMR_0746No4: (No4) | pmet_HMR_0746 [cytosol] + 7.8468e-07 prot_Q14693 [extracellular] => Pi [cytosol] + sphinganine [cytosol] | several | - | LPIN1 | -
HMR_0746No5: (No5) | pmet_HMR_0746 [cytosol] + 7.8468e-07 prot_O43688 [extracellular] => Pi [cytosol] + sphinganine [cytosol] | several | - | PLPP2 | -
HMR_0746No6: (No6) | pmet_HMR_0746 [cytosol] + 7.8468e-07 prot_O14495 [extracellular] => Pi [cytosol] + sphinganine [cytosol] | several | - | PLPP3 | -
HMR_0781 | H+ + hexadecenal + NADPH => hexadecanal + NADP+ | cytosol | 1.3.1.27 | - | -
HMR_0773No2: (No2) | 0.0065053 prot_Q10586 [extracellular] + pmet_HMR_0773 [cytosol] => ADP [cytosol] + H+ [cytosol] + sphingosine-1-phosphate [cytosol] | several | - | DBP | -
HMR_0773No3: (No3) | 0.0065053 prot_Q9NYA1 [extracellular] + pmet_HMR_0773 [cytosol] => ADP [cytosol] + H+ [cytosol] + sphingosine-1-phosphate [cytosol] | several | - | SPHK1 | -
HMR_8246No2: (No2) | 6.193e-07 prot_O60906 [extracellular] + pmet_HMR_8246 [cytosol] => H+ [cytosol] + phosphocholine [cytosol] + sphingosine [cytosol] | several | - | SMPD2 | -
HMR_8246No3: (No3) | 6.193e-07 prot_Q9NXE4 [extracellular] + pmet_HMR_8246 [cytosol] => H+ [cytosol] + phosphocholine [cytosol] + sphingosine [cytosol] | several | - | SMPD4 | -
HMR_8246No4: (No4) | 6.193e-07 prot_P17405 [extracellular] + pmet_HMR_8246 [cytosol] => H+ [cytosol] + phosphocholine [cytosol] + sphingosine [cytosol] | several | - | SMPD1 | -
HMR_8246No5: (No5) | 6.193e-07 prot_Q6UWV6 [extracellular] + pmet_HMR_8246 [cytosol] => H+ [cytosol] + phosphocholine [cytosol] + sphingosine [cytosol] | several | - | ENPP7 | -
SPHMDAc: Sphingomyelin Deacylase | H2O + SM pool => sphingosylphosphorylcholine + R Total | cytosol | - | - | - Closed in the default model.
arm_HMR_0795: (arm) | H2O + SM pool => pmet_HMR_0795 | cytosol | - | SMPD3 or SMPD2 or SMPD4 or SMPD1 or ENPP7 | -
HMR_0795No1: (No1) | pmet_HMR_0795 [cytosol] + 6.193e-07 prot_Q9NY59 [extracellular] => ceramide pool [cytosol] + H+ [cytosol] + phosphocholine [cytosol] | several | - | SMPD3 | -
HMR_0795No2: (No2) | pmet_HMR_0795 [cytosol] + 6.193e-07 prot_O60906 [extracellular] => ceramide pool [cytosol] + H+ [cytosol] + phosphocholine [cytosol] | several | - | SMPD2 | -
HMR_0795No3: (No3) | pmet_HMR_0795 [cytosol] + 6.193e-07 prot_Q9NXE4 [extracellular] => ceramide pool [cytosol] + H+ [cytosol] + phosphocholine [cytosol] | several | - | SMPD4 | -
HMR_0795No4: (No4) | pmet_HMR_0795 [cytosol] + 6.193e-07 prot_P17405 [extracellular] => ceramide pool [cytosol] + H+ [cytosol] + phosphocholine [cytosol] | several | - | SMPD1 | -
HMR_0795No5: (No5) | pmet_HMR_0795 [cytosol] + 6.193e-07 prot_Q6UWV6 [extracellular] => ceramide pool [cytosol] + H+ [cytosol] + phosphocholine [cytosol] | several | - | ENPP7 | -
HMR_0736No2: (No2) | 0.00017921 prot_Q86VZ5 [extracellular] + pmet_HMR_0736 [cytosol] => 1,2-diacylglycerol-LD-PC pool [cytosol] + SM pool [cytosol] | several | - | SGMS1 | -
SMS21eNo1: Sphingomyelin Synthase 2 (No1) | PC-LD pool + ceramide pool + 0.00017921 prot_Q8NHU3 => SM pool + 1,2-diacylglycerol-LD-PC pool | extracellular | - | SGMS2 | -
arm_HMR_0783: (arm) | H2O + sphingosine-1-phosphate => pmet_HMR_0783 | extracellular | - | PLPP1 or PLPP2 or PLPP3 | -
HMR_0783No1: (No1) | 7.8468e-07 prot_O14494 + pmet_HMR_0783 => Pi + sphingosine | extracellular | - | PLPP1 | -
HMR_0783No2: (No2) | 7.8468e-07 prot_O43688 + pmet_HMR_0783 => Pi + sphingosine | extracellular | - | PLPP2 | -
HMR_0783No3: (No3) | 7.8468e-07 prot_O14495 + pmet_HMR_0783 => Pi + sphingosine | extracellular | - | PLPP3 | -
HMR_8147No1: (No1) | glucosylceramide pool [Golgi apparatus] + UDP-galactose [Golgi apparatus] + 0.0015694 prot_Q9Y2A9 [extracellular] => H+ [Golgi apparatus] + LacCer pool [Golgi apparatus] + UDP [Golgi apparatus] | several | - | B3GNT3 | -
HMR_8148No1: (No1) | LacCer pool [Golgi apparatus] + UDP-galactose [Golgi apparatus] + 4444.44 prot_Q9NPC4 [extracellular] => globotriaosylceramide [Golgi apparatus] + H+ [Golgi apparatus] + UDP [Golgi apparatus] | several | - | A4GALT | -
HMR_8149No1: (No1) | globotriaosylceramide [Golgi apparatus] + UDP-N-acetyl-D-galactosamine [Golgi apparatus] + 0.24582 prot_O75752 [extracellular] => globoside [Golgi apparatus] + H+ [Golgi apparatus] + UDP [Golgi apparatus] | several | - | B3GALNT1 | -
HMR_8150No1: (No1) | globoside [Golgi apparatus] + UDP-galactose [Golgi apparatus] + 5.4616e-08 prot_Q9Y2C3 [extracellular] => galactosylgloboside [Golgi apparatus] + H+ [Golgi apparatus] + UDP [Golgi apparatus] | several | - | B3GALT5 | -
HMR_8151No1: (No1) | galactosylgloboside [Golgi apparatus] + UDP-N-acetylglucosamine [Golgi apparatus] + 0.0015694 prot_Q9Y2A9 [extracellular] => glcnac-gal-globoside [Golgi apparatus] + H+ [Golgi apparatus] + UDP [Golgi apparatus] | several | - | B3GNT3 | -
HMR_8152No1: (No1) | glcnac-gal-globoside [Golgi apparatus] + UDP-galactose [Golgi apparatus] + 0.0015694 prot_Q9Y2A9 [extracellular] => gal-glcnac-gal-globoside [Golgi apparatus] + H+ [Golgi apparatus] + UDP [Golgi apparatus] | several | - | B3GNT3 | -
arm_HMR_8155: (arm) | CMP-N-acetylneuraminate + galactosylgloboside => pmet_HMR_8155 | Golgi apparatus | - | ST3GAL1 or ST3GAL4 or ST3GAL2 | -
HMR_8155No1: (No1) | 8.6806e-06 prot_Q11201 [extracellular] + pmet_HMR_8155 [Golgi apparatus] => CMP [Golgi apparatus] + H+ [Golgi apparatus] + sialyl-galactosylgloboside [Golgi apparatus] | several | - | ST3GAL1 | -
HMR_8156No1: (No1) | CMP-N-acetylneuraminate [Golgi apparatus] + sialyl-galactosylgloboside [Golgi apparatus] + 0.00047081 prot_Q9UJ37 [extracellular] => CMP [Golgi apparatus] + H+ [Golgi apparatus] + sialyl(1,3)-sialyl(2,6)-galactosylgloboside [Golgi apparatus] | several | - | ST6GALNAC2 | -
HMR_8159No1: (No1) | CMP-N-acetylneuraminate [Golgi apparatus] + sialyl-galactosylgloboside [Golgi apparatus] + 0.00047081 prot_Q9UJ37 [extracellular] => CMP [Golgi apparatus] + H+ [Golgi apparatus] + sialyl(2,3)-sialyl(2,6)-galactosylgloboside [Golgi apparatus] | several | - | ST6GALNAC2 | -
HMR_8162No1: (No1) | CMP-N-acetylneuraminate [Golgi apparatus] + sialyl-galactosylgloboside [Golgi apparatus] + 0.016033 prot_Q92185 [extracellular] => CMP [Golgi apparatus] + disialylgalactosylgloboside [Golgi apparatus] + H+ [Golgi apparatus] | several | - | ST8SIA1 | -
HMR_8155No2: (No2) | 0.00047081 prot_Q11206 [extracellular] + pmet_HMR_8155 [Golgi apparatus] => CMP [Golgi apparatus] + H+ [Golgi apparatus] + sialyl-galactosylgloboside [Golgi apparatus] | several | - | ST3GAL4 | -
HMR_8155No3: (No3) | 8.6806e-06 prot_Q16842 [extracellular] + pmet_HMR_8155 [Golgi apparatus] => CMP [Golgi apparatus] + H+ [Golgi apparatus] + sialyl-galactosylgloboside [Golgi apparatus] | several | - | ST3GAL2 | -
arm_HMR_8221: (arm) | galactosylgloboside + GDP-L-fucose => pmet_HMR_8221 | Golgi apparatus | - | FUT1 or FUT2 | -
HMR_8221No1: (No1) | pmet_HMR_8221 [Golgi apparatus] + 2.6558e-08 prot_P19526 [extracellular] => fucosyl-galactosylgloboside [Golgi apparatus] + GDP [Golgi apparatus] + H+ [Golgi apparatus] | several | - | FUT1 | -
HMR_8221No2: (No2) | pmet_HMR_8221 [Golgi apparatus] + 0.039683 prot_Q10981 [extracellular] => fucosyl-galactosylgloboside [Golgi apparatus] + GDP [Golgi apparatus] + H+ [Golgi apparatus] | several | - | FUT2 | -
HMR_8194No1: (No1) | globoside [Golgi apparatus] + N-acetylgalactosamine [Golgi apparatus] + 0.0015694 prot_Q9Y2A9 [extracellular] => beta-GalNAc-globoside [Golgi apparatus] + H2O [Golgi apparatus] | several | - | B3GNT3 | -
HMR_8198No1: (No1) | globoside [Golgi apparatus] + UDP-N-acetyl-D-galactosamine [Golgi apparatus] + 8.0051e-05 prot_Q8N5D6 [extracellular] => alpha-GalNAc-globoside [Golgi apparatus] + H+ [Golgi apparatus] + UDP [Golgi apparatus] | several | - | GBGT1 | -
HMR_8249No1: (No1) | globotriaosylceramide [Golgi apparatus] + UDP-galactose [Golgi apparatus] + 0.0015694 prot_Q9Y2A9 [extracellular] => galthcrm heparan sulfate [Golgi apparatus] + H+ [Golgi apparatus] + UDP [Golgi apparatus] | several | - | B3GNT3 | -
HMR_8250No1: (No1) | galthcrm heparan sulfate [Golgi apparatus] + UDP-galactose [Golgi apparatus] + 0.0015694 prot_Q9Y2A9 [extracellular] => galgalthcrm heparan sulfate [Golgi apparatus] + H+ [Golgi apparatus] + UDP [Golgi apparatus] | several | - | B3GNT3 | -
HMR_8251No1: (No1) | galgalthcrm heparan sulfate [Golgi apparatus] + UDP-galactose [Golgi apparatus] + 0.0015694 prot_Q9Y2A9 [extracellular] => galgalgalthcrm heparan sulfate [Golgi apparatus] + H+ [Golgi apparatus] + UDP [Golgi apparatus] | several | - | B3GNT3 | -
HMR_8165No1: (No1) | LacCer pool [Golgi apparatus] + UDP-N-acetyl-D-galactosamine [Golgi apparatus] + 3.0418e-08 prot_Q00973 [extracellular] => GA2 [Golgi apparatus] + H+ [Golgi apparatus] + UDP [Golgi apparatus] | several | - | B4GALNT1 | -
HMR_8166No1: (No1) | GA2 [Golgi apparatus] + UDP-galactose [Golgi apparatus] + 5.4616e-08 prot_O96024 [extracellular] => GA1 [Golgi apparatus] + H+ [Golgi apparatus] + UDP [Golgi apparatus] | several | - | B3GALT4 | -
arm_HMR_8167: (arm) | CMP-N-acetylneuraminate + GA1 => pmet_HMR_8167 | Golgi apparatus | - | ST3GAL1 or ST3GAL4 or ST3GAL2 | -
HMR_8167No1: (No1) | 8.6806e-06 prot_Q11201 [extracellular] + pmet_HMR_8167 [Golgi apparatus] => CMP [Golgi apparatus] + GM1b [Golgi apparatus] + H+ [Golgi apparatus] | several | - | ST3GAL1 | -
arm_HMR_8168: (arm) | CMP-N-acetylneuraminate + GM1b => pmet_HMR_8168 | Golgi apparatus | - | ST6GALNAC5 or ST6GALNAC4 or ST6GALNAC6 or ST6GALNAC3 | -
HMR_8168No1: (No1) | pmet_HMR_8168 [Golgi apparatus] + 0.00047081 prot_Q9BVH7 [extracellular] => CMP [Golgi apparatus] + GD1alpha [Golgi apparatus] + H+ [Golgi apparatus] | several | - | ST6GALNAC5 | -
HMR_8169No1: (No1) | CMP-N-acetylneuraminate [Golgi apparatus] + GD1alpha [Golgi apparatus] + 0.00047081 prot_Q9UJ37 [extracellular] => CMP [Golgi apparatus] + GT1aalpha [Golgi apparatus] + H+ [Golgi apparatus] | several | - | ST6GALNAC2 | -
HMR_8170No1: (No1) | CMP-N-acetylneuraminate [Golgi apparatus] + GT1aalpha [Golgi apparatus] + 0.00047081 prot_Q9UJ37 [extracellular] => CMP [Golgi apparatus] + GQ1balpha [Golgi apparatus] + H+ [Golgi apparatus] | several | - | ST6GALNAC2 | -
HMR_8168No2: (No2) | pmet_HMR_8168 [Golgi apparatus] + 0.00047081 prot_Q9H4F1 [extracellular] => CMP [Golgi apparatus] + GD1alpha [Golgi apparatus] + H+ [Golgi apparatus] | several | - | ST6GALNAC4 | -
HMR_8168No3: (No3) | pmet_HMR_8168 [Golgi apparatus] + 0.00047081 prot_Q969X2 [extracellular] => CMP [Golgi apparatus] + GD1alpha [Golgi apparatus] + H+ [Golgi apparatus] | several | - | ST6GALNAC6 | -
HMR_8168No4: (No4) | pmet_HMR_8168 [Golgi apparatus] + 0.00047081 prot_Q8NDV1 [extracellular] => CMP [Golgi apparatus] + GD1alpha [Golgi apparatus] + H+ [Golgi apparatus] | several | - | ST6GALNAC3 | -
HMR_8171No1: (No1) | CMP-N-acetylneuraminate [Golgi apparatus] + GM1b [Golgi apparatus] + 0.00047081 prot_O15466 [extracellular] => CMP [Golgi apparatus] + GD1c [Golgi apparatus] + H+ [Golgi apparatus] | several | - | ST8SIA5 | -
HMR_8167No2: (No2) | 0.00047081 prot_Q11206 [extracellular] + pmet_HMR_8167 [Golgi apparatus] => CMP [Golgi apparatus] + GM1b [Golgi apparatus] + H+ [Golgi apparatus] | several | - | ST3GAL4 | -
HMR_8167No3: (No3) | 8.6806e-06 prot_Q16842 [extracellular] + pmet_HMR_8167 [Golgi apparatus] => CMP [Golgi apparatus] + GM1b [Golgi apparatus] + H+ [Golgi apparatus] | several | - | ST3GAL2 | -
HMR_8172No1: (No1) | CMP-N-acetylneuraminate [Golgi apparatus] + GA2 [Golgi apparatus] + 0.00047081 prot_Q9UJ37 [extracellular] => CMP [Golgi apparatus] + GM2alpha [Golgi apparatus] + H+ [Golgi apparatus] | several | - | ST6GALNAC2 | -
HMR_8173No1: (No1) | GM2alpha [Golgi apparatus] + UDP-galactose [Golgi apparatus] + 0.0015694 prot_Q9Y2A9 [extracellular] => GM1alpha [Golgi apparatus] + H+ [Golgi apparatus] + UDP [Golgi apparatus] | several | - | B3GNT3 | -
HMR_8174No1: (No1) | CMP-N-acetylneuraminate [Golgi apparatus] + GM1alpha [Golgi apparatus] + 0.00047081 prot_Q9UJ37 [extracellular] => CMP [Golgi apparatus] + GD1beta [Golgi apparatus] + H+ [Golgi apparatus] | several | - | ST6GALNAC2 | -
HMR_8184No1: (No1) | CMP-N-acetylneuraminate [Golgi apparatus] + LacCer pool [Golgi apparatus] + 0.45929 prot_Q9UNP4 [extracellular] => CMP [Golgi apparatus] + GM3 [Golgi apparatus] + H+ [Golgi apparatus] | several | - | ST3GAL5 | -
HMR_8179No1: (No1) | CMP-N-acetylneuraminate [Golgi apparatus] + GM3 [Golgi apparatus] + 0.016033 prot_Q92185 [extracellular] => CMP [Golgi apparatus] + GD3 [Golgi apparatus] + H+ [Golgi apparatus] | several | - | ST8SIA1 | -
HMR_8226 | acetyl-CoA + GD3 => 9-O-acetylated-GD3 + CoA | Golgi apparatus | - | SLC33A1 | -
HMR_8180No1: (No1) | CMP-N-acetylneuraminate [Golgi apparatus] + GD3 [Golgi apparatus] + 0.00047081 prot_O15466 [extracellular] => CMP [Golgi apparatus] + GT3 [Golgi apparatus] + H+ [Golgi apparatus] | several | - | ST8SIA5 | -
HMR_8228 | acetyl-CoA + GT3 => 9-O-acetylated-GT3 + CoA | Golgi apparatus | - | SLC33A1 | -
HMR_8192No1: (No1) | GT3 [Golgi apparatus] + UDP-N-acetyl-D-galactosamine [Golgi apparatus] + 3.0418e-08 prot_Q00973 [extracellular] => GT2 [Golgi apparatus] + H+ [Golgi apparatus] + UDP [Golgi apparatus] | several | - | B4GALNT1 | -
HMR_8187No1: (No1) | GT2 [Golgi apparatus] + UDP-galactose [Golgi apparatus] + 5.4616e-08 prot_O96024 [extracellular] => GT1c [Golgi apparatus] + H+ [Golgi apparatus] + UDP [Golgi apparatus] | several | - | B3GALT4 | -
HMR_8176No1: (No1) | CMP-N-acetylneuraminate [Golgi apparatus] + GT1c [Golgi apparatus] + 0.00047081 prot_Q9UJ37 [extracellular] => CMP [Golgi apparatus] + GQ1c [Golgi apparatus] + H+ [Golgi apparatus] | several | - | ST6GALNAC2 | -
HMR_8177No1: (No1) | CMP-N-acetylneuraminate [Golgi apparatus] + GQ1c [Golgi apparatus] + 0.00047081 prot_Q9UJ37 [extracellular] => CMP [Golgi apparatus] + GP1c [Golgi apparatus] + H+ [Golgi apparatus] | several | - | ST6GALNAC2 | -
HMR_8183No1: (No1) | CMP-N-acetylneuraminate [Golgi apparatus] + GQ1c [Golgi apparatus] + 0.00047081 prot_O15466 [extracellular] => CMP [Golgi apparatus] + GP1calpha [Golgi apparatus] + H+ [Golgi apparatus] | several | - | ST8SIA5 | -
HMR_8191No1: (No1) | GD3 [Golgi apparatus] + UDP-N-acetyl-D-galactosamine [Golgi apparatus] + 3.0418e-08 prot_Q00973 [extracellular] => GD2 [Golgi apparatus] + H+ [Golgi apparatus] + UDP [Golgi apparatus] | several | - | B4GALNT1 | -
HMR_8186No1: (No1) | GD2 [Golgi apparatus] + UDP-galactose [Golgi apparatus] + 5.4616e-08 prot_O96024 [extracellular] => GD1b [Golgi apparatus] + H+ [Golgi apparatus] + UDP [Golgi apparatus] | several | - | B3GALT4 | -